Cardiolipin Biosynthesis CL(a-13:0/i-17:0/a-17:0/a-25:0) (SMP0046927, PW047833)

Organism: Homo sapiens
Category: Disease

Description
Cardiolipin (CL) is an important component of the inner mitochondrial membrane where it constitutes about 20% of the total lipid composition. It is essential for the optimal function of numerous enzymes that are involved in mitochondrial energy metabolism. (Wikipedia) Cardiolipin biosynthesis occurs mainly in the mitochondria, but there also exists an alternative synthesis route for CDP-diacylglycerol that takes place in the endoplasmic reticulum. This second route may supplement this pathway. All membrane-localized enzymes are coloured dark green in the image. First, dihydroxyacetone phosphate (or glycerone phosphate) from glycolysis is used by the cytosolic enzyme glycerol-3-phosphate dehydrogenase [NAD(+)] to synthesize sn-glycerol 3-phosphate. Second, the mitochondrial outer membrane enzyme glycerol-3-phosphate acyltransferase esterifies an acyl-group to the sn-1 position of sn-glycerol 3-phosphate to form 1-acyl-sn-glycerol 3-phosphate (lysophosphatidic acid or LPA). Third, the enzyme 1-acyl-sn-glycerol-3-phosphate acyltransferase converts LPA into phosphatidic acid (PA or 1,2-diacyl-sn-glycerol 3-phosphate) by esterifying an acyl-group to the sn-2 position of the glycerol backbone. PA is then transferred to the inner mitochondrial membrane to continue cardiolipin synthesis. Fourth, magnesium-dependent phosphatidate cytidylyltransferase catalyzes the conversion of PA into CDP-diacylglycerol. Fifth, CDP-diacylglycerol--glycerol-3-phosphate 3-phosphatidyltransferase synthesizes phosphatidylglycerophosphate (PGP). Sixth, phosphatidylglycerophosphatase and protein-tyrosine phosphatase dephosphorylates PGP to form phosphatidylglycerol (PG). Last, cardiolipin synthase catalyzes the synthesis of cardiolipin by transferring a phosphatidyl group from a second CDP-diacylglycerol to PG. It requires a divalent metal cation cofactor. Newly synthesized cardiolipins undergo remodeling, a process carried out by the enzyme tafazzin. A mutated tafazzin gene disrupts this post-synthetic remodeling and causes Barth syndrome (BTHS), an X-linked human disease (PMID: 16973164). BTHS patients seem to lack acyl specificity and consequently, many potential cardiolipin species can exist (PMID: 16226238).

Proteins
Phosphatidate cytidylyltransferase 2 (CDS2, O95674); Cardiolipin synthase (CRLS1, Q9UJA2); CDP-diacylglycerol--glycerol-3-phosphate 3-phosphatidyltransferase, mitochondrial (PGS1, Q32NB8); Glycerol-3-phosphate acyltransferase 1, mitochondrial (GPAM, Q9HCL2); Glycerol-3-phosphate dehydrogenase [NAD(+)], cytoplasmic (GPD1, P21695); Phosphatidylglycerophosphatase and protein-tyrosine phosphatase 1 (PTPMT1, Q8WUK0); 1-acyl-sn-glycerol-3-phosphate acyltransferase epsilon (AGPAT5, Q9NUQ2)

Metabolites
Anteisotridecanoyl-CoA; CDP-DG(a-13:0/i-17:0); CDP-DG(a-17:0/a-25:0); CL(a-13:0/i-17:0/a-17:0/a-25:0); Coenzyme A; Cytidine monophosphate; Cytidine triphosphate; Dihydroxyacetone phosphate; Glycerol 3-phosphate; Hydrogen Ion; Isoheptadecanoyl-CoA; LPA(a-13:0/0:0); NAD; NADH; PA(a-13:0/i-17:0); PG(a-13:0/i-17:0); PGP(a-13:0/i-17:0); Phosphate; Pyrophosphate; Water

Reactions and transport
1. NADH + Dihydroxyacetone phosphate + Hydrogen Ion => NAD + Glycerol 3-phosphate; catalysed by Glycerol-3-phosphate dehydrogenase [NAD(+)], cytoplasmic (GPD1)
2. Anteisotridecanoyl-CoA + Glycerol 3-phosphate => Coenzyme A + LPA(a-13:0/0:0); catalysed by Glycerol-3-phosphate acyltransferase 1, mitochondrial (GPAM)
3. Isoheptadecanoyl-CoA + LPA(a-13:0/0:0) => Coenzyme A + PA(a-13:0/i-17:0); catalysed by 1-acyl-sn-glycerol-3-phosphate acyltransferase epsilon (AGPAT5)
4. Cytidine triphosphate + PA(a-13:0/i-17:0) => CDP-DG(a-13:0/i-17:0) + Pyrophosphate; catalysed by Phosphatidate cytidylyltransferase 2 (CDS2); EC 2.7.7.41
5. CDP-DG(a-13:0/i-17:0) + Glycerol 3-phosphate => Cytidine monophosphate + PGP(a-13:0/i-17:0); catalysed by CDP-diacylglycerol--glycerol-3-phosphate 3-phosphatidyltransferase, mitochondrial (PGS1); EC 2.7.8.5
6. Water + PGP(a-13:0/i-17:0) => Phosphate + PG(a-13:0/i-17:0); catalysed by Phosphatidylglycerophosphatase and protein-tyrosine phosphatase 1 (PTPMT1)
7. CDP-DG(a-17:0/a-25:0) + PG(a-13:0/i-17:0) => Cytidine monophosphate + CL(a-13:0/i-17:0/a-17:0/a-25:0); catalysed by Cardiolipin synthase (CRLS1)

Linked pathways
Glycolysis via Dihydroxyacetone phosphate

References
PMID 16678169, PMID 21173190, PMID 22409430, PMID 18238778, PMID 16460752, PMID 24549054, PMID 7772607, PMID 14702039, PMID 17974005